A KEGG organism pathway
Organism: Streptococcus pneumoniae JJA (serotype 14) (Prokaryotes > Bacteria > Bacilli > Streptococcus)
Derived from the reference map by orthology, which does not show that the pathway is active here.

[Interactions and regulation (reference wiring, genes placed by orthology)]
SPJ_0493 [agrC] activates SPJ_0492 [agrA] by phosphorylation.
SPJ_0492 [agrA] induces expression of SPJ_0492 [agrA] and SPJ_0493 [agrC].
SPJ_2266 [comC] is linked to SPJ_2265 [comD] via CSP/CSP.
SPJ_2265 [comD] activates SPJ_2264 [comE] by phosphorylation.
SPJ_2264 [comE] induces expression of SPJ_2266 [comC], SPJ_2265 [comD] and SPJ_2264 [comE].
SPJ_2264 [comE] indirectly activates SPJ_0014 [comX1_2]/SPJ_2014 [comX1_2].
Oxygen activates SPJ_0745 [ciaH].
SPJ_0745 [ciaH] activates SPJ_0744 [ciaR] by phosphorylation.
SPJ_0744 [ciaR] represses expression of SPJ_2266 [comC], SPJ_2265 [comD] and SPJ_2264 [comE].
SPJ_0067 [comR]/SPJ_1982 [comR] induces expression of SPJ_0014 [comX1_2]/SPJ_2014 [comX1_2].
SPJ_0494 [blpC] is linked to SPJ_0493 [agrC] via Blp.
SPJ_0492 [agrA] induces expression of SPJ_0140 [blpA], SPJ_0142 [blpB]/SPJ_0495 [blpB] and SPJ_0494 [blpC].
luxS is linked to R-THMF (relation type not given).

[Genes]
luxS (SPJ_0332): S-ribosylhomocysteinase LuxS [K07173; EC 4.4.1.21]
trpE (SPJ_1725): anthranilate synthase component I [K01657; EC 4.1.3.27]
SPJ_1724: para-aminobenzoate/anthranilate synthase glutamine amidotransferasecomponent II [K01658; EC 4.1.3.27]
SPJ_1593: 3-deoxy-7-phosphoheptulonate synthase [K01626; EC 2.5.1.54]
SPJ_1594: 3-deoxy-7-phosphoheptulonate synthase [K01626; EC 2.5.1.54]
SPJ_0687: ABC transporter substrate-binding protein - branched chain amino acid transport [K01999]
SPJ_0688: high-affinity branched-chain amino acid transport system permeaseprotein LivH (LIV-I protein H) [K01997]
SPJ_0689: ABC transporter membrane-spanning permease - branched chain amino acid transport [K01998]
SPJ_0690: high-affinity branched-chain amino acid transport ATP-binding proteinlivG (LIV-I protein G) [K01995]
SPJ_0691: high-affinity branched-chain amino acid transport ATP-binding proteinlivF (LIV-I protein F) [K01996]
ribD (SPJ_0195): riboflavin biosynthesis protein RibD [K11752; EC 3.5.4.26, 1.1.1.193]
SPJ_0493: histidine kinase [K07706; EC 2.7.13.3]
SPJ_0492: response regulator BlpR [K07707]
SPJ_1920: pneumolysin (Thiol-activated cytolysin) [K11031]
SPJ_2266: conserved domain protein [K12415]
SPJ_0073: transport/processing ATP-binding protein ComA [K12292; EC 3.4.22.-]
SPJ_0074: transport protein ComB [K12293]
SPJ_2265: ComD [K12294; EC 2.7.13.3]
SPJ_2264: response regulator [K12295]
SPJ_0745: sensor protein CiaH [K14982; EC 2.7.13.3]
SPJ_0744: transcriptional regulatory protein CiaR [K14983]
SPJ_0353: oligopeptide binding protein [K15580]
SPJ_1432: oligopeptide binding lipoprotein [K15580]
SPJ_1800: AmiA protein [K15580]
SPJ_1799: oligopeptide transport system permease protein AmiC [K15581]
SPJ_1798: oligopeptide transport system permease protein AmiD [K15582]
SPJ_1797: oligopeptide transport ATP-binding protein OppD [K15583]
SPJ_1796: oligopeptide transport ATP-binding protein AmiF [K10823]
SPJ_0067: transcriptional regulator, XRE-family [K20342]
SPJ_1982: transcriptional activator [K20342]
SPJ_0014: competence-specific global transcription modulator [K12296]
SPJ_2014: competence-specific global transcription modulator [K12296]
SPJ_0494: double glycine cleavage site bacteriolysin [K20343]
SPJ_0140: lactococcin-G-processing and transport ATP-binding protein LagD [K20344]
SPJ_0142: conserved hypothetical protein [K20345]
SPJ_0495: BlpC ABC transporter [K20345]
SPJ_0996: transcriptional regulator [K20374]
lacD (SPJ_1106): tagatose 1,6-diphosphate aldolase [K01635; EC 4.1.2.40]
SPJ_1968: membrane protein OxaA 2 [K03217]
SPJ_2047: membrane protein OxaA 1 [K03217]
secE (SPJ_2016): preprotein translocase, SecE subunit [K03073]
secG (SPJ_0915): preprotein translocase, SecG subunit [K03075]
SPJ_0239: preprotein translocase, SecY subunit [K03076]
SPJ_1660: translocase, putative [K03076]
SPJ_0321: preprotein translocase, YajC subunit [K03210]
yajC (SPJ_2035): preprotein translocase, YajC subunit [K03210]
secA (SPJ_1595): preprotein translocase, SecA subunit [K03070; EC 7.4.2.8]
SPJ_1656: preprotein translocase subunit SecA [K03070; EC 7.4.2.8]
SPJ_1157: cell division protein FtsY [K03110]
ffh (SPJ_1202): signal recognition particle protein [K03106; EC 3.6.5.4]
SPJ_1948: serine protease subtilase family protein [K20486; EC 3.4.21.-]

Name of this pathway: Quorum sensing - Streptococcus pneumoniae JJA (serotype 14)
KEGG pathway sjj02024
Class: Cellular Processes > Cellular community - prokaryotes

Quorum sensing (QS) is a regulatory system that allows bacteria to share information about cell density and adjust gene expression accordingly. All QS bacteria produce and release chemical signal molecules called autoinducers (AIs) that increase in concentration as a function of cell density. The most commonly studied AIs belong to one of the following three categories: acylated homoserine lactones, also referred to as AI-1, used by Gram-negative bacteria; peptide signals, used by Gram-positive bacteria; and AI-2, used by both Gram-negative and Gram-positive bacteria. QS can be divided into at least 4 steps: production of AIs by the bacterial cell; release of AIs, either actively or passively, into the surrounding environment; recognition of AIs by specific receptors; and leading to changes in gene regulation once they exceed a threshold concentration. The processes controlled by QS include virulence, competence, conjugation, antibiotic production, motility, sporulation, and biofilm formation.
